Vitamin B6 metabolism in Escherichia coli 88 1042
Subsystem of AGORA2 Escherichia coli 88 1042, a genome-scale metabolic model of Escherichia coli 88 1042, version 2.01. It holds 15 reactions and 21 genes.

1. Erythrose 4-phosphate dehydrogenase (E4PD), EC 1.2.1.72
   D-Erythrose 4-phosphate + H2O + NAD+ <-> 4-Phospho-D-erythronate + 2 H+ + NADH  (cytosol)
   Genes: (EC881042_RS13070 or EC881042_RS15050) or (EC881042_RS06990 or WP_000218480.1)

2. Erythronate 4-phosphate (4per) dehydrogenase (PERD), EC 1.1.1.290
   4-Phospho-D-erythronate + NAD+ <-> H+ + NADH + 2-Oxo-3-hydroxy-4-phosphobutanoate  (cytosol)
   Genes: 1005398.3.3073_3.peg

3. O-Phospho-4-hydroxy-L-threonine:2-oxoglutarate aminotransferase (OHPBAT), EC 2.6.1.52
   L-glutamate + 2-Oxo-3-hydroxy-4-phosphobutanoate <-> 2-Oxoglutarate + O-Phospho-4-hydroxy-L-threonine  (cytosol)
   Genes: 1005398.3.1161.peg

4. 4-Hydroxy-L-threonine synthase (4HTHRS), EC 4.2.3.1
   H2O + O-Phospho-4-hydroxy-L-threonine -> 4-Hydroxy-L-threonine + phosphate  (cytosol)
   Genes: EC881042_RS24040 or WP_000781063.1

5. NAD-dependent threonine 4-phosphate dehydrogenase (PHTHRDH), EC 1.1.1.262
   NAD+ + O-Phospho-4-hydroxy-L-threonine <-> 2-Amino-3-oxo-4-phosphonooxybutyrate + H+ + NADH  (cytosol)
   Genes: 1005398.3.192_6.peg

6. 4-hydroxythreonine-4-phosphate dehydrogenase (AMOPBHL), EC 1.1.1.262
   2-Amino-3-oxo-4-phosphonooxybutyrate + H+ -> 3-Amino-2-oxopropyl phosphate + CO2  (cytosol)
   Genes: WP_000241259.1 or EC881042_RS23790

7. pyridoxine 5-phosphate synthase (PDX5PSYN), EC 2.6.99.2
   3-Amino-2-oxopropyl phosphate + 1-deoxy-D-xylulose 5-phosphate -> 2 H2O + H+ + Pyridoxine 5-phosphate + phosphate  (cytosol)
   Genes: 1005398.3.3361.peg

8. Pyridoxine 5-Phosphate Oxidase (PDX5PO), EC 1.4.3.5
   O2 + Pyridoxine 5-phosphate -> Hydrogen peroxide + Pyridoxal 5-phosphate  (cytosol)
   Genes: 1005398.3.2254.peg

9. Pyridoxal 5-Phosphate Phosphatase (PYDXPP), EC 3.1.3.74
   H2O + Pyridoxal 5-phosphate -> phosphate + Pyridoxal  (cytosol)
   Genes: 1005398.3.962_16.peg

10. Pyridoxal Kinase (PYDXK), EC 2.7.1.35
   ATP + Pyridoxal -> ADP + H+ + Pyridoxal 5-phosphate  (cytosol)
   Genes: 1005398.3.2252_11.peg or 1005398.3.3214_11.peg

11. pyridoxine 5-phosphate oxidase (anaerboic (PDX5PO2), EC 1.4.3.5
   NAD+ + Pyridoxine 5-phosphate -> H+ + NADH + Pyridoxal 5-phosphate  (cytosol)

12. 4-(phosphonooxy)threonine:NAD oxidoreductase (POTOR)
   NAD+ + O-Phospho-4-hydroxy-L-threonine <-> 3-Amino-2-oxopropyl phosphate + CO2 + NADH  (cytosol)
   Genes: WP_000241259.1 or EC881042_RS23790

13. Pyridoxamine Kinase (PYDAMK), EC 2.7.1.35
   ATP + Pyridoxamine -> ADP + H+ + Pyridoxamine 5-phosphate  (cytosol)
   Genes: (EC881042_RS09375 or EC881042_RS13785) or (WP_000241671.1 or EC881042_RS24045)

14. Pyridoxamine 5-Phosphate Oxidase (PYAM5POr), EC 1.4.3.5
   H2O + O2 + Pyridoxamine 5-phosphate -> Hydrogen peroxide + Ammonium + Pyridoxal 5-phosphate  (cytosol)
   Genes: EC881042_RS13775

15. Pyridoxine Kinase (PYDXNK), EC 2.7.1.35
   ATP + Pyridoxine -> ADP + H+ + Pyridoxine 5-phosphate  (cytosol)
   Genes: (EC881042_RS09375 or EC881042_RS13785) or (WP_000241671.1 or EC881042_RS24045)